Path2Models BMID000000140370: Steroid biosynthesis
Organism: Starkeya novella (strain ATCC 8093 / DSM 506 / CCM 1077 / IAM 12100 / NBRC 12443 / NCIB 9113)
3 reactions and 1 gene.
The model assigns no subsystems; reactions are grouped by the KEGG pathway of their KEGG reaction, so a group may be only a fragment of its pathway. Arrows are two-way because the pipeline did not curate directions.

- 2 Farnesyl diphosphate ⇌ diphosphate(3-) + presqualene diphosphate in the intracellular. farnesyl-diphosphate:farnesyl-diphosphate farnesyltransferase (EC 2.5.1.-, 2.5.1.103, 2.5.1.21, 2.5.1.96), encoded by MetaCyc_GCS4_1896_MONOMER.
- H(+) + presqualene diphosphate + NADPH ⇌ diphosphate(3-) + squalene + NADP(+) in the intracellular. presqualene-diphosphate diphosphate-lyase (reducing, squalene-forming) (EC 1.3.1.-, 1.3.1.96, 2.5.1.21), encoded by MetaCyc_GCS4_1896_MONOMER.
- H(+) + squalene + dioxygen + NADPH ⇌ (S)-2,3-epoxysqualene + H2O + NADP(+) in the intracellular. squalene,NADPH:oxygen oxidoreductase (2,3-epoxidizing) (EC 1.14.13.132, 1.14.99.7), no gene assigned.